One subsystem of AGORA2 Enterococcus faecalis B2864, a genome-scale metabolic model of Enterococcus faecalis B2864, version 2.01: 11 reactions and 16 genes.

1. S-adenosylhomocysteine nucleosidase reversible, EC 3.2.2.9
   S-Adenosyl-L-homocysteine + H2O ⇌ Adenine + S-Ribosyl-L-homocysteine  (cytosol)
   Genes: SOQ_RS17355 and SOQ_RS17355

2. S-ribosylhomocysteine cleavage enzyme, EC 4.4.1.21
   S-Ribosyl-L-homocysteine → 4,5-dihydroxy-2,3-pentanedione + L-homocysteine  (cytosol)
   Genes: SOQ_RS10550

3. Cystathionine Beta-Synthase, EC 4.2.1.22
   L-homocysteine + L-serine → L-cystathionine + H2O  (cytosol)
   Genes: 1157392.3.1529_5.peg or 1157392.3.278_8.peg

4. Cystathionine G-Lyase, EC 4.4.1.1
   L-cystathionine + H2O → 2-Oxobutanoate + L-cysteine + Ammonium  (cytosol)
   Genes: SOQ_RS05635

5. Cysteine Desulfhydrase, EC 4.4.1.1
   L-cysteine + H2O → Hydrogen sulfide + Ammonium + Pyruvate  (cytosol)
   Genes: SOQ_RS05635 or (SOQ_RS20505 or SOQ_RS18320)

6. cysteine synthase, EC 2.5.1.47
   O-Acetyl-L-serine + Hydrogen sulfide → Acetate + L-cysteine + H+  (cytosol)
   Genes: 1157392.3.1529_5.peg or 1157392.3.278_8.peg

7. cysteine synthase (Thiosulfate), EC 2.5.1.47
   O-Acetyl-L-serine + Reduced thioredoxin + thiosulfate(2-) ⇌ Acetate + L-cysteine + H+ + Sulfite + Oxidized thioredoxin  (cytosol)
   Genes: SOQ_RS12500

8. L-methionine-S-oxide reductase, reversible, EC 1.8.4.13, 1.8.4.14
   L-Methionine Sulfoxide + Reduced thioredoxin ⇌ H2O + L-methionine + Oxidized thioredoxin  (cytosol)
   Genes: SOQ_RS12955

9. Methionine Adenosyltransferase, EC 2.5.1.6
   ATP + H2O + L-methionine → S-Adenosyl-L-methionine + phosphate + Diphosphate  (cytosol)
   Genes: SOQ_RS08585

10. Serine acetyltransferase (EC 2.3.1.30)
   Acetyl-CoA + L-serine → O-Acetyl-L-serine + CoA  (cytosol)
   Genes: 1157392.3.1096_3.peg or 1157392.3.86_1.peg

11. L-Serine Ammonia-Lyase Ec:4.3.1.17
   L-serine → Ammonium + Pyruvate  (cytosol)
   Genes: (SOQ_RS17475 or SOQ_RS04675) and (SOQ_RS17470 or SOQ_RS04670)

Genes: SOQ_RS17355, SOQ_RS05635, SOQ_RS20505, SOQ_RS18320, 1157392.3.1529_5.peg, 1157392.3.278_8.peg, SOQ_RS12500, SOQ_RS08585, SOQ_RS12955, SOQ_RS10550, 1157392.3.1096_3.peg, 1157392.3.86_1.peg, SOQ_RS17475, SOQ_RS04675, SOQ_RS17470, SOQ_RS04670

Subsystem: Methionine and cysteine metabolism